Citrate cycle (TCA cycle) in Geotalea daltonii FRC-32
Subsystem of KBase model GCF_000022265.1, a genome-scale metabolic model of Geotalea daltonii FRC-32. It holds 11 reactions and 15 genes.
The model file names no subsystems; reactions are grouped by the subsystem or pathway that their identifiers have in BiGG, VMH, KEGG or MetaCyc, so a group may be only a fragment of its pathway.

- NAD + L-Malate ⇌ NADH + Oxaloacetate + H+ in the cytosol. (S)-malate:NAD+ oxidoreductase (EC 1.1.1.299, 1.1.1.37), encoded by GEOB_RS13215.
- H2O + Acetyl-CoA + Oxaloacetate → CoA + H+ + Citrate in the cytosol. acetyl-CoA:oxaloacetate C-acetyltransferase (thioester-hydrolysing) (EC 2.3.3.1, 2.3.3.16, 2.3.3.3), encoded by GEOB_RS02545 and GEOB_RS17655.
- Citrate ⇌ H2O + cis-Aconitate in the cytosol. citrate hydro-lyase (cis-aconitate-forming) (EC 4.2.1.3, 4.2.1.4), encoded by GEOB_RS13180 or (GEOB_RS09720 and GEOB_RS13180).
- Isocitrate ⇌ H2O + cis-Aconitate in the cytosol. isocitrate hydro-lyase (cis-aconitate-forming) (EC 4.2.1.3), encoded by GEOB_RS13180 or (GEOB_RS09720 and GEOB_RS13180).
- ATP + CoA + Succinate ⇌ ADP + Phosphate + Succinyl-CoA in the cytosol. Succinate:CoA ligase (ADP-forming) (EC 6.2.1.5), encoded by GEOB_RS03790 and GEOB_RS01225 and GEOB_RS08160 and GEOB_RS03785 and GEOB_RS01220.
- Succinyl-CoA + Dihydrolipoamide ⇌ CoA + S-Succinyldihydrolipoamide in the cytosol. succinyl-CoA:enzyme N6-(dihydrolipoyl)lysine S-succinyltransferase (EC 2.3.1.61), encoded by GEOB_RS09710.
- Lipoamide + 3-Carboxy-1-hydroxypropyl-ThPP ⇌ TPP + S-Succinyldihydrolipoamide in the cytosol. 3-Carboxy-1-hydroxypropyl-ThPP:lipoamde (EC 1.2.4.2), encoded by GEOB_RS09705.
- 2-Oxoglutarate + TPP + H+ → CO2 + 3-Carboxy-1-hydroxypropyl-ThPP in the cytosol. 2-Oxoglutarate:Thiamin diphosphate 2-oxidoreductase(decarboxylating (EC 1.2.4.2), encoded by GEOB_RS09705.
- L-Malate ⇌ H2O + Fumarate in the cytosol. (S)-malate hydro-lyase (fumarate-forming) (EC 4.2.1.2), encoded by GEOB_RS11450 or GEOB_RS08730.
- NADP + Isocitrate ⇌ NADPH + H+ + Oxalosuccinate in the cytosol. Isocitrate:NADP+ oxidoreductase (decarboxylating) (EC 1.1.1.42), encoded by GEOB_RS13210.
- H+ + Oxalosuccinate → CO2 + 2-Oxoglutarate in the cytosol. oxalosuccinate carboxy-lyase (2-oxoglutarate-forming) (EC 1.1.1.42, 4.1.1.-), encoded by GEOB_RS13210.